One subsystem of 1400053.0 (lanl/friendlyNets), a genome-scale metabolic model of Bacteroidales bacterium CF: 8 reactions and 7 genes.
The model file names no subsystems; reactions are grouped by the subsystem or pathway that their identifiers have in BiGG, VMH, KEGG or MetaCyc, so a group may be only a fragment of its pathway.

reaction | equation | compartment | EC | gene rule | PMID
5-methyltetrahydrofolate:NADP+ oxidoreductase | 5-Methyltetrahydrofolate + NADP <-> 5-10-Methylenetetrahydrofolate + NADPH + H+ | cytosol | 1.5.1.20 | AGY52820.1 | -
5,10-methylenetetrahydrofolate:NADP+ oxidoreductase | NADP + 5-10-Methylenetetrahydrofolate <-> 5-10-Methenyltetrahydrofolate + NADPH | cytosol | 1.5.1.5 | AGY53820.1 | -
5,10-Methenyltetrahydrofolate 5-hydrolase(decyclizing) | H2O + 5-10-Methenyltetrahydrofolate <-> H+ + 10-Formyltetrahydrofolate | cytosol | 3.5.4.9 | AGY53820.1 | -
5-Formiminotetrahydrofolate ammonia-lyase (cyclizing) | NH3 + 5-10-Methenyltetrahydrofolate -> 5-Formiminotetrahydrofolate + 2 H+ | cytosol | 4.3.1.4 | AGY52971.1 | -
rxn03005 | N-Formyl-GAR + 2 H+ + Tetrahydrofolate <-> GAR + H2O + 5-10-Methenyltetrahydrofolate | cytosol | 2.1.2.2 | AGY54418.1 | -
S-Aminomethyldihydrolipoylprotein:(6S)-tetrahydrofolate aminomethyltransferase (ammonia-forming) | H2O + 5-10-Methenyltetrahydrofolate <-> 5-Formyltetrahydrofolate + H+ | cytosol | 2.1.2.10 | AGY52953.1 | -
5,6,7,8-Tetrahydrofolate:NADP+ oxidoreductase | NADP + Tetrahydrofolate <-> NADPH + H+ + Dihydrofolate | cytosol | 1.5.1.3 | AGY54288.1 or AGY52671.1 | -
Dihydrofolate:NADP+ oxidoreductase | Dihydrofolate + NADP <-> Folate + NADPH + H+ | cytosol | 1.5.1.3 | AGY54288.1 or AGY52671.1 | -

Subsystem: One carbon pool by folate